Glycine, serine and threonine metabolism in Streptococcus sp. HSISS3
Subsystem of 1316412.3 (emmamglass/PATHGENN), a genome-scale metabolic model of Streptococcus sp. HSISS3. It holds 15 reactions and 22 genes.
The model file names no subsystems; reactions are grouped by the subsystem or pathway that their identifiers have in BiGG, VMH, KEGG or MetaCyc, so a group may be only a fragment of its pathway.
The model names genes by KEGG entries, such as ssah:HSISS4_01417. These are probably homologs, not this organism's own genes.

- phosphoserine + H2O → Phosphate + L-Serine in the cytosol. L-O-Phosphoserine phosphohydrolase (EC 3.1.3.3), encoded by ssah:HSISS4_01417 or obj:EIO64_02585 or tit:Thit_1141.
- L-Serine → NH3 + Pyruvate in the cytosol. L-Serine Ammonia-Lyase (EC 4.2.1.13, 4.3.1.17, 4.3.1.19), encoded by ssr:SALIVB_0183 or stf:Ssal_00874 or ssah:HSISS4_01162 or ssr:SALIVB_0797.
- L-Serine + Tetrahydrofolate ⇌ H2O + Glycine + 5-10-Methylenetetrahydrofolate in the cytosol. 5,10-Methylenetetrahydrofolate:glycine hydroxymethyltransferase (EC 2.1.2.1), encoded by stf:Ssal_00920.
- L-Serine + Indoleglycerol phosphate ⇌ H2O + L-Tryptophan + Glyceraldehyde3-phosphate in the cytosol. Tryptophan Synthase (EC 4.2.1.20), encoded by ssr:SALIVB_1686 or stj:SALIVA_1645 or ssr:SALIVB_1687.
- Ectoine + H2O ⇌ (2S)-2-acetamido-4-aminobutanoate in the cytosol. R09800 (EC 3.5.4.44), encoded by vil:CFK37_11340 or bco:Bcell_3360.
- Dihydrolipolprotein + NAD ⇌ Lipoylprotein + NADH + H+ in the cytosol. dihydrolipoylprotein:NAD+ oxidoreductase (EC 1.8.1.4), encoded by strs:SSAL8618_05325.
- 2-Oxoglutarate + phosphoserine ⇌ 3-Phosphonooxypyruvate + L-Glutamate in the cytosol. 3Php Transaminase (EC 2.6.1.52), encoded by stc:str1529.
- NAD + 3-Phosphoglycerate ⇌ NADH + H+ + 3-Phosphonooxypyruvate in the cytosol. Phosphoglycerate Dehydrogenase (EC 1.1.1.95), encoded by seqi:A6J79_00115.
- L-Homoserine + ATP → O-Phospho-L-homoserine + ADP + H+ in the cytosol. ATP:L-homoserine O-phosphotransferase (EC 2.7.1.39), encoded by seqi:A6J79_05240.
- H2O + O-Phospho-L-homoserine → Phosphate + L-Threonine in the cytosol. O-Phospho-L-homoserine phospho-lyase (adding water) (EC 4.2.3.1, 4.2.99.2), encoded by ssr:SALIVB_2016.
- L-Threonine → NH3 + 2-Oxobutyrate in the cytosol. L-serine dehydratase (EC 4.3.1.19), encoded by ssr:SALIVB_0183.
- NAD + L-Homoserine ⇌ NADH + H+ + L-Aspartate4-semialdehyde in the cytosol. Homoserine Dehydrogenase (EC 1.1.1.3), encoded by ssr:SALIVB_0491.
- 4-Phospho-L-aspartate + NADPH + H+ ⇌ L-Aspartate4-semialdehyde + NADP + Phosphate in the cytosol. Aspartate-Semialdehyde Dehydrogenase (EC 1.2.1.11), encoded by ssr:SALIVB_0806 or kci:CKCE_0405.
- NADP + L-Homoserine ⇌ NADPH + H+ + L-Aspartate4-semialdehyde in the cytosol. Homoserine Dehydrogenase (EC 1.1.1.3), encoded by ssr:SALIVB_0491.
- ATP + L-Aspartate ⇌ ADP + 4-Phospho-L-aspartate in the cytosol. Aspartate Kinase (EC 2.7.2.4), encoded by stf:Ssal_01811.

Genes: ssah:HSISS4_01417, obj:EIO64_02585, tit:Thit_1141, ssr:SALIVB_0806, kci:CKCE_0405, ssr:SALIVB_0183, stf:Ssal_00874, ssah:HSISS4_01162, ssr:SALIVB_0797, stf:Ssal_00920, vil:CFK37_11340, bco:Bcell_3360, strs:SSAL8618_05325, stc:str1529, seqi:A6J79_05240, ssr:SALIVB_2016, seqi:A6J79_00115, ssr:SALIVB_1686, stj:SALIVA_1645, ssr:SALIVB_1687, ssr:SALIVB_0491, stf:Ssal_01811